Triacylglycerol Degradation TG(18:0/18:1(11Z)/22:0) (SMP0012658, PW013521)

Organism: Arabidopsis thaliana
Category: Metabolite Pathway / Metabolic

Summary:
In higher plants, the primary seed storage reserve is triacylglycerol rather than carbohydrates. Thus, triacylglycerol degradation is an important pathway from which plants obtain energy for growth. First, triacylglycerol lipase, an enzyme localized to the oil body (storage vacuole) membrane, catalyzes the conversion of a triglyceride into a 1,2-diglyceride. Second, the predicted enzyme diglyceride lipase (coloured orange in the image) is theorized to catalyze the conversion of a 1,2-diglyceride iinto a 2-acylglycerol. Third, a 2-acylglycerol is spontaneously converted into a 1-monoglyceride. Fourth, acylhydrolase catalyzes the conversion of a 1-monoglyceride into glycerol. Fifth, glycerol kinase catalyzes the conversion of glycerol into glycerol 3-phosphate. Sixth, glycerol-3-phosphate dehydrogenase (coloured dark green in the image), localized to the mitochondrial inner membrane, catalyzes the conversion of glycerol 3-phosphate into glycerone phosphate.

Reactions:
1. Water + TG(18:0/18:1(11Z)/22:0) => Hydrogen Ion + DG(18:0/18:1(11Z)/0:0) + Behenic acid; catalyst: triacylglycerol lipase (SDP1); EC 3.1.1.3
2. Water + DG(18:0/18:1(11Z)/0:0) => Stearic acid + Hydrogen Ion + MG(0:0/18:1(11Z)/0:0); catalyst: diglyceride lipase (?); EC 3.1.1.34/3.1.1.79
3. MG(0:0/18:1(11Z)/0:0) => MG(18:1(11Z)/0:0/0:0); spontaneous
4. Water + MG(18:1(11Z)/0:0/0:0) => Glycerol + Hydrogen Ion + cis-Vaccenic acid; catalyst: acylhydrolase (DSEL); EC 3.1.1.23
5. Glycerol + Adenosine triphosphate <=> Adenosine diphosphate + Hydrogen Ion + Glycerol 3-phosphate; catalyst: glycerol kinase (NHO1); EC 2.7.1.30
6. Transport: Glycerol 3-phosphate [Cytosol] => Glycerol 3-phosphate [Mitochondrial Inner Membrane]; transporter: glycerol 3-phosphate transporter (?)
7. Glycerol 3-phosphate + an electron-transfer quinone => Glycerone phosphate + electron-transfer quinol; catalyst: glycerol-3-phosphate dehydrogenase (SDP6); EC 1.1.5.3

Linked pathways:
diacylglycerol and triacylglycerol biosynthesis via TG(18:0/18:1(11Z)/22:0)

Proteins:
glycerol kinase (NHO1, Q9M8L4); acylhydrolase (DSEL, O49523); glycerol 3-phosphate transporter (?, Z0Z000); glycerol-3-phosphate dehydrogenase (SDP6, Q9SS48); diglyceride lipase (?, Z0Z000); triacylglycerol lipase (SDP1, Q9LZA6)

Metabolites:
Adenosine diphosphate; Adenosine triphosphate; Behenic acid; DG(18:0/18:1(11Z)/0:0); Glycerol; Glycerol 3-phosphate; Glycerone phosphate; Hydrogen Ion; MG(0:0/18:1(11Z)/0:0); MG(18:1(11Z)/0:0/0:0); Stearic acid; TG(18:0/18:1(11Z)/22:0); Water; an electron-transfer quinone; cis-Vaccenic acid; electron-transfer quinol

References:
PMID 22303259, PMID 21477884, PMID 14756771, PMID 12586344, PMID 11130712, PMID 27862469, PMID 11130713